EMBL GEMs Oligella urethralis DSM 7531: Folate biosynthesis
Organism: Oligella urethralis DSM 7531
3 reactions and 2 genes.
The model file names no subsystems; reactions are grouped by the subsystem or pathway that their identifiers have in BiGG, VMH, KEGG or MetaCyc, so a group may be only a fragment of its pathway.

reaction | equation | compartment | EC | gene rule | PMID
Dihydroneopterin aldolase | Dihydroneopterin -> Glycolaldehyde + 2 Amino 4 hydroxy 6 hydroxymethyl 7 8 dihydropteridine | cytosol | - | - | -
Dihydropteroate synthase | 4-Aminobenzoate + 2 Amino 4 hydroxy 6 hydroxymethyl 7 8 dihydropteridine -> Dihydropteroate + H2O | cytosol | - | folP | -
PABB | Chorismate + Ammonium -> 4-amino-4-deoxychorismate + H2O | cytosol | 2.6.1.85 | DYH35_RS06310 | -

Genes: folP, DYH35_RS06310